Biosynthesis of type II polyketide products in Nocardia higoensis NBRC 100133
Subsystem of 1206730.4 (emmamglass/ProbioticsAndWomensHealth), a genome-scale metabolic model of Nocardia higoensis NBRC 100133. It holds 8 reactions and 6 genes.
The model file names no subsystems; reactions are grouped by the subsystem or pathway that their identifiers have in BiGG, VMH, KEGG or MetaCyc, so a group may be only a fragment of its pathway.
The model names genes by KEGG entries, such as sdv:BN159_2506. These are probably homologs, not this organism's own genes.

1. aclacinomycin N:oxygen oxidoreductase (rxn16175_c), EC 1.1.3.-, 1.1.3.45
   (1R,2R,4S)-2-ethyl-2,7-dihydroxy-1-(methoxycarbonyl)-6,11-dioxo-4-{[2,3,6-trideoxy-4-O-{2,6-dideoxy-4-O-[(2S,5S,6S)-5-hydroxy-6-methyltetrahydro-2H-pyran-2-yl]-alpha-L-lyxo-hexopyranosyl}-3-(dimethylammonio)-alpha-L-lyxo-hexopyranosyl]oxy}-1,2,3,4,6,11-hexahydrotetracen-5-olate + O2 → (1R,2R,4S)-2-ethyl-2,7-dihydroxy-1-(methoxycarbonyl)-6,11-dioxo-4-{[2,3,6-trideoxy-4-O-{2,6-dideoxy-4-O-[(2R,6S)-6-methyl-5-oxotetrahydro-2H-pyran-2-yl]-alpha-L-lyxo-hexopyranosyl}-3-(dimethylammonio)-alpha-L-lyxo-hexopyranosyl]oxy}-1,2,3,4,6,11-hexahydrotetracen-5-olate + H2O2  (cytosol)
   Genes: ag:ABI15166

2. aclacinomycin A:oxygen oxidoreductase (rxn16176_c), EC 1.3.3.-, 1.3.3.14
   O2 + (1R,2R,4S)-2-ethyl-2,7-dihydroxy-1-(methoxycarbonyl)-6,11-dioxo-4-{[2,3,6-trideoxy-4-O-{2,6-dideoxy-4-O-[(2R,6S)-6-methyl-5-oxotetrahydro-2H-pyran-2-yl]-alpha-L-lyxo-hexopyranosyl}-3-(dimethylammonio)-alpha-L-lyxo-hexopyranosyl]oxy}-1,2,3,4,6,11-hexahydrotetracen-5-olate → (1R,2R,4S)-2-ethyl-2,7-dihydroxy-1-(methoxycarbonyl)-6,11-dioxo-4-{[2,3,6-trideoxy-4-O-{2,6-dideoxy-4-O-[(2R,6S)-6-methyl-5-oxo-5,6-dihydro-2H-pyran-2-yl]-alpha-L-lyxo-hexopyranosyl}-3-(dimethylazaniumyl)-alpha-L-lyxo-hexopyranosyl]oxy}-1,2,3,4,6,11-hexahydrotetracen-5-olate + H2O2  (cytosol)
   Genes: ag:ABI15166

3. R09354 (rxn16195_c)
   Plicamycin → 4'-keto-mithramycin + 2 H+  (cytosol)
   Genes: ag:CAK50787

4. rxn04527 (rxn04527_c)
   (S)-DNPA + 2 H+ ⇌ 5-Deoxodihydrokalafungin  (cytosol)
   Genes: sdv:BN159_2506

5. epsilon-rhodomycin-T acylhydrolase (rxn16178_c)
   epsilon-Rhodomycin T + H2O ⇌ 15-Demethoxy-epsilon-rhodomycin + H+ + Methanol  (cytosol)
   Genes: ag:AAA83422

6. R09343 (rxn16184_c)
   2,3-Dehydro-UWM6 → Dehydrorabelomycin + 4 H+  (cytosol)
   Genes: sdx:C4B68_09585

7. R09341 (rxn16182_c)
   (3R,4aR,12bR)-3,4a,7,8-tetrahydroxy-3-methyl-2,4,5,12b-tetrahydrotetraphene-1,6-dione → Rabelomycin + 5 H+  (cytosol)
   Genes: sdx:C4B68_09585

8. rxn04550 (rxn04550_c), EC 2.4.1.-
   dTDP-beta-D-mycarose + Premithramycin A2' ⇌ Premithramycin A3 + dTDP  (cytosol)
   Genes: ag:CAK50784

Genes: ag:ABI15166, ag:CAK50787, sdv:BN159_2506, ag:AAA83422, sdx:C4B68_09585, ag:CAK50784